Pathway: ABC transporters - Brevundimonas sp. M20
KEGG pathway breu02010
Organism: Brevundimonas sp. M20 (Prokaryotes > Bacteria > Alphaproteobacteria > Brevundimonas)
The steps and any description are KEGG's general ones. This genome's genes are matched to them by orthology.
Only part of this genome's gene assignments is listed here.
Class: Environmental Information Processing > Membrane transport

Interactions and regulation (reference wiring, genes placed by orthology):
  Key: -> activation, -| inhibition, => induced expression, =| repressed expression, --- binding, -+- dissociation, ..> indirect effect, -/- lost interaction, ... state change.
  Orthophosphate is linked to the complex of pstA + pstC (relation type not given)
  Orthophosphoric monoester is linked to the complex of phnC + phnE + phnD (relation type not given)
  Molybdate is linked to modA (relation type not given)
  Lipoprotein is linked to FKQ52_07755 [lolC_E_F] (relation type not given)
  Lipopolysaccharide is linked to the complex of lptB + lptG (relation type not given)
  Heme is linked to the complex of ccmA + ccmB (relation type not given)
  D-Methionine is linked to FKQ52_06805 [metI] (relation type not given)
  Sucrose/Maltose/alpha,alpha-Trehalose is linked to ugpC (relation type not given)
  Phospholipid is linked to FKQ52_04980 [mlaD] (relation type not given)

Genes:
  modA (FKQ52_08745): molybdate transport system substrate-binding protein [K02020]
  pstC (FKQ52_10715): phosphate transport system permease protein [K02037]
  pstA (FKQ52_10720): phosphate transport system permease protein [K02038]
  phnC (FKQ52_14725): phosphonate transport system ATP-binding protein [K02041; EC 7.3.2.2]
  phnE (FKQ52_14710): phosphonate transport system permease protein [K02042]
  phnD (FKQ52_14720): phosphonate transport system substrate-binding protein [K02044]
  FKQ52_04980: MCE family protein [K02067]
  FKQ52_06805: ABC transporter permease [K02072]
  ccmA (FKQ52_16215): heme exporter protein A [K02193; EC 7.6.2.5]
  ccmB (FKQ52_16210): heme exporter protein B [K02194]
  ccmD (FKQ52_16190): heme exporter protein D [K02196]
  lptB (FKQ52_14240): lipopolysaccharide export system ATP-binding protein [K06861; EC 7.5.2.5]
  FKQ52_07755: lipoprotein-releasing ABC transporter permease subunit [K09808]
  ugpC (FKQ52_08335): alpha-glucoside transport system ATP-binding protein [K10235]
  lptG (FKQ52_06630): lipopolysaccharide export system permease protein [K11720]
  cydD (FKQ52_11690): ATP-binding cassette, subfamily C, bacterial CydD [K16013]
  FKQ52_09465: ATP-binding cassette domain-containing protein [K24821]
